Starch and sucrose metabolism in Zea mays (part 2 of 3)
Subsystem of v1 (niazchebuet/mazie_CH), a genome-scale metabolic model of Zea mays. It holds 62 reactions and 96 genes.
The model file names no subsystems; reactions are grouped by the subsystem or pathway that their identifiers have in BiGG, VMH, KEGG or MetaCyc, so a group may be only a fragment of its pathway.

reaction | equation | compartment | EC | gene rule | PMID
UDP-D-galacturonate 1,4-alpha-poly-D-galacturonate 4-alpha-D-galacturonosyltransferase | 10.8333 UDP-D-Galacturonate + 13.3333 H+ -> H2O + 10.8333 UDP + 5 Pectin |  Mesophyll cytosol | - | LOC103654257 [GRMZM2G166940] or LOC100381610 [GRMZM2G036918] or LOC103654257 [GRMZM2G166940] or LOC100382003 [GRMZM2G143102] or LOC103654257 [GRMZM2G166940] or AC209664.3_FGP002 or LOC103654257 [GRMZM2G166940] or LOC100285419 [GRMZM2G078890] or LOC103654257 [GRMZM2G166940] or LOC100285437 [GRMZM2G045467] or LOC103654257 [GRMZM2G166940] or LOC100384251 [GRMZM2G113506] or LOC103654257 [GRMZM2G166940] or LOC100279186 [GRMZM2G028885] or LOC103654257 [GRMZM2G166940] or LOC100192958 [GRMZM2G386971] or LOC103654257 [GRMZM2G166940] or LOC103633569 [GRMZM2G017894] or LOC103654257 [GRMZM2G166940] or LOC103631302 [GRMZM2G151015] or LOC103654257 [GRMZM2G166940] or LOC100383199 [GRMZM2G076276] or LOC103654257 [GRMZM2G166940] or LOC103626474 [GRMZM2G028501] or LOC103654257 [GRMZM2G166940] or LOC100382408 [GRMZM2G130046] or LOC103654257 [GRMZM2G166940] or LOC100282552 [GRMZM2G391000] or LOC103654257 [GRMZM2G166940] or LOC100279278 [GRMZM2G098434] or LOC103654257 [GRMZM2G166940] or GRMZM2G015923 or LOC103654257 [GRMZM2G166940] or LOC100281407 [GRMZM2G014770] or LOC103654257 [GRMZM2G166940] or LOC100272968 [GRMZM2G063519] or LOC103654257 [GRMZM2G166940] or LOC103647523 [GRMZM2G048008] or LOC103654257 [GRMZM2G166940] or LOC103647616 [GRMZM2G379577] or LOC103654257 [GRMZM2G166940] or LOC100192027 [GRMZM2G005103] or LOC103654257 [GRMZM2G166940] or LOC103648136 [GRMZM2G135195] or LOC103654257 [GRMZM2G166940] or LOC100501135 [GRMZM2G107854] or LOC103654257 [GRMZM2G166940] or LOC100280001 [GRMZM2G008501] or LOC103654257 [GRMZM2G166940] or AC177908.3_FGP002 or LOC103654257 [GRMZM2G166940] or LOC103640332 [GRMZM5G832908] or LOC103654257 [GRMZM2G166940] or LOC100191781 [GRMZM2G147145] or LOC100381610 [GRMZM2G036918] or LOC100382003 [GRMZM2G143102] or LOC100381610 [GRMZM2G036918] or AC209664.3_FGP002 or LOC100381610 [GRMZM2G036918] or LOC100285419 [GRMZM2G078890] or LOC100381610 [GRMZM2G036918] or LOC100285437 [GRMZM2G045467] or LOC100381610 [GRMZM2G036918] or LOC100384251 [GRMZM2G113506] or LOC100381610 [GRMZM2G036918] or LOC100279186 [GRMZM2G028885] or LOC100381610 [GRMZM2G036918] or LOC100192958 [GRMZM2G386971] or LOC100381610 [GRMZM2G036918] or LOC103633569 [GRMZM2G017894] or LOC100381610 [GRMZM2G036918] or LOC103631302 [GRMZM2G151015] or LOC100381610 [GRMZM2G036918] or LOC100383199 [GRMZM2G076276] or LOC100381610 [GRMZM2G036918] or LOC103626474 [GRMZM2G028501] or LOC100381610 [GRMZM2G036918] or LOC100382408 [GRMZM2G130046] or LOC100381610 [GRMZM2G036918] or LOC100282552 [GRMZM2G391000] or LOC100381610 [GRMZM2G036918] or LOC100279278 [GRMZM2G098434] or LOC100381610 [GRMZM2G036918] or GRMZM2G015923 or LOC100381610 [GRMZM2G036918] or LOC100281407 [GRMZM2G014770] or LOC100381610 [GRMZM2G036918] or LOC100272968 [GRMZM2G063519] or LOC100381610 [GRMZM2G036918] or LOC103647523 [GRMZM2G048008] or LOC100381610 [GRMZM2G036918] or LOC103647616 [GRMZM2G379577] or LOC100381610 [GRMZM2G036918] or LOC100192027 [GRMZM2G005103] or LOC100381610 [GRMZM2G036918] or LOC103648136 [GRMZM2G135195] or LOC100381610 [GRMZM2G036918] or LOC100501135 [GRMZM2G107854] or LOC100381610 [GRMZM2G036918] or LOC100280001 [GRMZM2G008501] or LOC100381610 [GRMZM2G036918] or AC177908.3_FGP002 or LOC100381610 [GRMZM2G036918] or LOC103640332 [GRMZM5G832908] or LOC100381610 [GRMZM2G036918] or LOC100191781 [GRMZM2G147145] or LOC100382003 [GRMZM2G143102] or AC209664.3_FGP002 or LOC100382003 [GRMZM2G143102] or LOC100285419 [GRMZM2G078890] or LOC100382003 [GRMZM2G143102] or LOC100285437 [GRMZM2G045467] or LOC100382003 [GRMZM2G143102] or LOC100384251 [GRMZM2G113506] or LOC100382003 [GRMZM2G143102] or LOC100279186 [GRMZM2G028885] or LOC100382003 [GRMZM2G143102] or LOC100192958 [GRMZM2G386971] or LOC100382003 [GRMZM2G143102] or LOC103633569 [GRMZM2G017894] or LOC100382003 [GRMZM2G143102] or LOC103631302 [GRMZM2G151015] or LOC100382003 [GRMZM2G143102] or LOC100383199 [GRMZM2G076276] or LOC100382003 [GRMZM2G143102] or LOC103626474 [GRMZM2G028501] or LOC100382003 [GRMZM2G143102] or LOC100382408 [GRMZM2G130046] or LOC100382003 [GRMZM2G143102] or LOC100282552 [GRMZM2G391000] or LOC100382003 [GRMZM2G143102] or LOC100279278 [GRMZM2G098434] or LOC100382003 [GRMZM2G143102] or GRMZM2G015923 or LOC100382003 [GRMZM2G143102] or LOC100281407 [GRMZM2G014770] or LOC100382003 [GRMZM2G143102] or LOC100272968 [GRMZM2G063519] or LOC100382003 [GRMZM2G143102] or LOC103647523 [GRMZM2G048008] or LOC100382003 [GRMZM2G143102] or LOC103647616 [GRMZM2G379577] or LOC100382003 [GRMZM2G143102] or LOC100192027 [GRMZM2G005103] or LOC100382003 [GRMZM2G143102] or LOC103648136 [GRMZM2G135195] or LOC100382003 [GRMZM2G143102] or LOC100501135 [GRMZM2G107854] or LOC100382003 [GRMZM2G143102] or LOC100280001 [GRMZM2G008501] or LOC100382003 [GRMZM2G143102] or AC177908.3_FGP002 or LOC100382003 [GRMZM2G143102] or LOC103640332 [GRMZM5G832908] or LOC100382003 [GRMZM2G143102] or LOC100191781 [GRMZM2G147145] or AC209664.3_FGP002 or LOC100285419 [GRMZM2G078890] or AC209664.3_FGP002 or LOC100285437 [GRMZM2G045467] or AC209664.3_FGP002 or LOC100384251 [GRMZM2G113506] or AC209664.3_FGP002 or LOC100279186 [GRMZM2G028885] or AC209664.3_FGP002 or LOC100192958 [GRMZM2G386971] or AC209664.3_FGP002 or LOC103633569 [GRMZM2G017894] or AC209664.3_FGP002 or LOC103631302 [GRMZM2G151015] or AC209664.3_FGP002 or LOC100383199 [GRMZM2G076276] or AC209664.3_FGP002 or LOC103626474 [GRMZM2G028501] or AC209664.3_FGP002 or LOC100382408 [GRMZM2G130046] or AC209664.3_FGP002 or LOC100282552 [GRMZM2G391000] or AC209664.3_FGP002 or LOC100279278 [GRMZM2G098434] or AC209664.3_FGP002 or GRMZM2G015923 or AC209664.3_FGP002 or LOC100281407 [GRMZM2G014770] or AC209664.3_FGP002 or LOC100272968 [GRMZM2G063519] or AC209664.3_FGP002 or LOC103647523 [GRMZM2G048008] or AC209664.3_FGP002 or LOC103647616 [GRMZM2G379577] or AC209664.3_FGP002 or LOC100192027 [GRMZM2G005103] or AC209664.3_FGP002 or LOC103648136 [GRMZM2G135195] or AC209664.3_FGP002 or LOC100501135 [GRMZM2G107854] or AC209664.3_FGP002 or LOC100280001 [GRMZM2G008501] or AC209664.3_FGP002 or AC177908.3_FGP002 or AC209664.3_FGP002 or LOC103640332 [GRMZM5G832908] or AC209664.3_FGP002 or LOC100191781 [GRMZM2G147145] or LOC100285419 [GRMZM2G078890] or LOC100285437 [GRMZM2G045467] or LOC100285419 [GRMZM2G078890] or LOC100384251 [GRMZM2G113506] or LOC100285419 [GRMZM2G078890] or LOC100279186 [GRMZM2G028885] or LOC100285419 [GRMZM2G078890] or LOC100192958 [GRMZM2G386971] or LOC100285419 [GRMZM2G078890] or LOC103633569 [GRMZM2G017894] or LOC100285419 [GRMZM2G078890] or LOC103631302 [GRMZM2G151015] or LOC100285419 [GRMZM2G078890] or LOC100383199 [GRMZM2G076276] or LOC100285419 [GRMZM2G078890] or LOC103626474 [GRMZM2G028501] or LOC100285419 [GRMZM2G078890] or LOC100382408 [GRMZM2G130046] or LOC100285419 [GRMZM2G078890] or LOC100282552 [GRMZM2G391000] or LOC100285419 [GRMZM2G078890] or LOC100279278 [GRMZM2G098434] or LOC100285419 [GRMZM2G078890] or GRMZM2G015923 or LOC100285419 [GRMZM2G078890] or LOC100281407 [GRMZM2G014770] or LOC100285419 [GRMZM2G078890] or LOC100272968 [GRMZM2G063519] or LOC100285419 [GRMZM2G078890] or LOC103647523 [GRMZM2G048008] or LOC100285419 [GRMZM2G078890] or LOC103647616 [GRMZM2G379577] or LOC100285419 [GRMZM2G078890] or LOC100192027 [GRMZM2G005103] or LOC100285419 [GRMZM2G078890] or LOC103648136 [GRMZM2G135195] or LOC100285419 [GRMZM2G078890] or LOC100501135 [GRMZM2G107854] or LOC100285419 [GRMZM2G078890] or LOC100280001 [GRMZM2G008501] or LOC100285419 [GRMZM2G078890] or AC177908.3_FGP002 or LOC100285419 [GRMZM2G078890] or LOC103640332 [GRMZM5G832908] or LOC100285419 [GRMZM2G078890] or LOC100191781 [GRMZM2G147145] or LOC100285437 [GRMZM2G045467] or LOC100384251 [GRMZM2G113506] or LOC100285437 [GRMZM2G045467] or LOC100279186 [GRMZM2G028885] or LOC100285437 [GRMZM2G045467] or LOC100192958 [GRMZM2G386971] or LOC100285437 [GRMZM2G045467] or LOC103633569 [GRMZM2G017894] or LOC100285437 [GRMZM2G045467] or LOC103631302 [GRMZM2G151015] or LOC100285437 [GRMZM2G045467] or LOC100383199 [GRMZM2G076276] or LOC100285437 [GRMZM2G045467] or LOC103626474 [GRMZM2G028501] or LOC100285437 [GRMZM2G045467] or LOC100382408 [GRMZM2G130046] or LOC100285437 [GRMZM2G045467] or LOC100282552 [GRMZM2G391000] or LOC100285437 [GRMZM2G045467] or LOC100279278 [GRMZM2G098434] or LOC100285437 [GRMZM2G045467] or GRMZM2G015923 or LOC100285437 [GRMZM2G045467] or LOC100281407 [GRMZM2G014770] or LOC100285437 [GRMZM2G045467] or LOC100272968 [GRMZM2G063519] or LOC100285437 [GRMZM2G045467] or LOC103647523 [GRMZM2G048008] or LOC100285437 [GRMZM2G045467] or LOC103647616 [GRMZM2G379577] or LOC100285437 [GRMZM2G045467] or LOC100192027 [GRMZM2G005103] or LOC100285437 [GRMZM2G045467] or LOC103648136 [GRMZM2G135195] or LOC100285437 [GRMZM2G045467] or LOC100501135 [GRMZM2G107854] or LOC100285437 [GRMZM2G045467] or LOC100280001 [GRMZM2G008501] or LOC100285437 [GRMZM2G045467] or AC177908.3_FGP002 or LOC100285437 [GRMZM2G045467] or LOC103640332 [GRMZM5G832908] or LOC100285437 [GRMZM2G045467] or LOC100191781 [GRMZM2G147145] or LOC100384251 [GRMZM2G113506] or LOC100279186 [GRMZM2G028885] or LOC100384251 [GRMZM2G113506] or LOC100192958 [GRMZM2G386971] or LOC100384251 [GRMZM2G113506] or LOC103633569 [GRMZM2G017894] or LOC100384251 [GRMZM2G113506] or LOC103631302 [GRMZM2G151015] or LOC100384251 [GRMZM2G113506] or LOC100383199 [GRMZM2G076276] or LOC100384251 [GRMZM2G113506] or LOC103626474 [GRMZM2G028501] or LOC100384251 [GRMZM2G113506] or LOC100382408 [GRMZM2G130046] or LOC100384251 [GRMZM2G113506] or LOC100282552 [GRMZM2G391000] or LOC100384251 [GRMZM2G113506] or LOC100279278 [GRMZM2G098434] or LOC100384251 [GRMZM2G113506] or GRMZM2G015923 or LOC100384251 [GRMZM2G113506] or LOC100281407 [GRMZM2G014770] or LOC100384251 [GRMZM2G113506] or LOC100272968 [GRMZM2G063519] or LOC100384251 [GRMZM2G113506] or LOC103647523 [GRMZM2G048008] or LOC100384251 [GRMZM2G113506] or LOC103647616 [GRMZM2G379577] or LOC100384251 [GRMZM2G113506] or LOC100192027 [GRMZM2G005103] or LOC100384251 [GRMZM2G113506] or LOC103648136 [GRMZM2G135195] or LOC100384251 [GRMZM2G113506] or LOC100501135 [GRMZM2G107854] or LOC100384251 [GRMZM2G113506] or LOC100280001 [GRMZM2G008501] or LOC100384251 [GRMZM2G113506] or AC177908.3_FGP002 or LOC100384251 [GRMZM2G113506] or LOC103640332 [GRMZM5G832908] or LOC100384251 [GRMZM2G113506] or LOC100191781 [GRMZM2G147145] or LOC100279186 [GRMZM2G028885] or LOC100192958 [GRMZM2G386971] or LOC100279186 [GRMZM2G028885] or LOC103633569 [GRMZM2G017894] or LOC100279186 [GRMZM2G028885] or LOC103631302 [GRMZM2G151015] or LOC100279186 [GRMZM2G028885] or LOC100383199 [GRMZM2G076276] or LOC100279186 [GRMZM2G028885] or LOC103626474 [GRMZM2G028501] or LOC100279186 [GRMZM2G028885] or LOC100382408 [GRMZM2G130046] or LOC100279186 [GRMZM2G028885] or LOC100282552 [GRMZM2G391000] or LOC100279186 [GRMZM2G028885] or LOC100279278 [GRMZM2G098434] or LOC100279186 [GRMZM2G028885] or GRMZM2G015923 or LOC100279186 [GRMZM2G028885] or LOC100281407 [GRMZM2G014770] or LOC100279186 [GRMZM2G028885] or LOC100272968 [GRMZM2G063519] or LOC100279186 [GRMZM2G028885] or LOC103647523 [GRMZM2G048008] or LOC100279186 [GRMZM2G028885] or LOC103647616 [GRMZM2G379577] or LOC100279186 [GRMZM2G028885] or LOC100192027 [GRMZM2G005103] or LOC100279186 [GRMZM2G028885] or LOC103648136 [GRMZM2G135195] or LOC100279186 [GRMZM2G028885] or LOC100501135 [GRMZM2G107854] or LOC100279186 [GRMZM2G028885] or LOC100280001 [GRMZM2G008501] or LOC100279186 [GRMZM2G028885] or AC177908.3_FGP002 or LOC100279186 [GRMZM2G028885] or LOC103640332 [GRMZM5G832908] or LOC100279186 [GRMZM2G028885] or LOC100191781 [GRMZM2G147145] or LOC100192958 [GRMZM2G386971] or LOC103633569 [GRMZM2G017894] or LOC100192958 [GRMZM2G386971] or LOC103631302 [GRMZM2G151015] or LOC100192958 [GRMZM2G386971] or LOC100383199 [GRMZM2G076276] or LOC100192958 [GRMZM2G386971] or LOC103626474 [GRMZM2G028501] or LOC100192958 [GRMZM2G386971] or LOC100382408 [GRMZM2G130046] or LOC100192958 [GRMZM2G386971] or LOC100282552 [GRMZM2G391000] or LOC100192958 [GRMZM2G386971] or LOC100279278 [GRMZM2G098434] or LOC100192958 [GRMZM2G386971] or GRMZM2G015923 or LOC100192958 [GRMZM2G386971] or LOC100281407 [GRMZM2G014770] or LOC100192958 [GRMZM2G386971] or LOC100272968 [GRMZM2G063519] or LOC100192958 [GRMZM2G386971] or LOC103647523 [GRMZM2G048008] or LOC100192958 [GRMZM2G386971] or LOC103647616 [GRMZM2G379577] or LOC100192958 [GRMZM2G386971] or LOC100192027 [GRMZM2G005103] or LOC100192958 [GRMZM2G386971] or LOC103648136 [GRMZM2G135195] or LOC100192958 [GRMZM2G386971] or LOC100501135 [GRMZM2G107854] or LOC100192958 [GRMZM2G386971] or LOC100280001 [GRMZM2G008501] or LOC100192958 [GRMZM2G386971] or AC177908.3_FGP002 or LOC100192958 [GRMZM2G386971] or LOC103640332 [GRMZM5G832908] or LOC100192958 [GRMZM2G386971] or LOC100191781 [GRMZM2G147145] or LOC103633569 [GRMZM2G017894] or LOC103631302 [GRMZM2G151015] or LOC103633569 [GRMZM2G017894] or LOC100383199 [GRMZM2G076276] or LOC103633569 [GRMZM2G017894] or LOC103626474 [GRMZM2G028501] or LOC103633569 [GRMZM2G017894] or LOC100382408 [GRMZM2G130046] or LOC103633569 [GRMZM2G017894] or LOC100282552 [GRMZM2G391000] or LOC103633569 [GRMZM2G017894] or LOC100279278 [GRMZM2G098434] or LOC103633569 [GRMZM2G017894] or GRMZM2G015923 or LOC103633569 [GRMZM2G017894] or LOC100281407 [GRMZM2G014770] or LOC103633569 [GRMZM2G017894] or LOC100272968 [GRMZM2G063519] or LOC103633569 [GRMZM2G017894] or LOC103647523 [GRMZM2G048008] or LOC103633569 [GRMZM2G017894] or LOC103647616 [GRMZM2G379577] or LOC103633569 [GRMZM2G017894] or LOC100192027 [GRMZM2G005103] or LOC103633569 [GRMZM2G017894] or LOC103648136 [GRMZM2G135195] or LOC103633569 [GRMZM2G017894] or LOC100501135 [GRMZM2G107854] or LOC103633569 [GRMZM2G017894] or LOC100280001 [GRMZM2G008501] or LOC103633569 [GRMZM2G017894] or AC177908.3_FGP002 or LOC103633569 [GRMZM2G017894] or LOC103640332 [GRMZM5G832908] or LOC103633569 [GRMZM2G017894] or LOC100191781 [GRMZM2G147145] or LOC103631302 [GRMZM2G151015] or LOC100383199 [GRMZM2G076276] or LOC103631302 [GRMZM2G151015] or LOC103626474 [GRMZM2G028501] or LOC103631302 [GRMZM2G151015] or LOC100382408 [GRMZM2G130046] or LOC103631302 [GRMZM2G151015] or LOC100282552 [GRMZM2G391000] or LOC103631302 [GRMZM2G151015] or LOC100279278 [GRMZM2G098434] or LOC103631302 [GRMZM2G151015] or GRMZM2G015923 or LOC103631302 [GRMZM2G151015] or LOC100281407 [GRMZM2G014770] or LOC103631302 [GRMZM2G151015] or LOC100272968 [GRMZM2G063519] or LOC103631302 [GRMZM2G151015] or LOC103647523 [GRMZM2G048008] or LOC103631302 [GRMZM2G151015] or LOC103647616 [GRMZM2G379577] or LOC103631302 [GRMZM2G151015] or LOC100192027 [GRMZM2G005103] or LOC103631302 [GRMZM2G151015] or LOC103648136 [GRMZM2G135195] or LOC103631302 [GRMZM2G151015] or LOC100501135 [GRMZM2G107854] or LOC103631302 [GRMZM2G151015] or LOC100280001 [GRMZM2G008501] or LOC103631302 [GRMZM2G151015] or AC177908.3_FGP002 or LOC103631302 [GRMZM2G151015] or LOC103640332 [GRMZM5G832908] or LOC103631302 [GRMZM2G151015] or LOC100191781 [GRMZM2G147145] or LOC100383199 [GRMZM2G076276] or LOC103626474 [GRMZM2G028501] or LOC100383199 [GRMZM2G076276] or LOC100382408 [GRMZM2G130046] or LOC100383199 [GRMZM2G076276] or LOC100282552 [GRMZM2G391000] or LOC100383199 [GRMZM2G076276] or LOC100279278 [GRMZM2G098434] or LOC100383199 [GRMZM2G076276] or GRMZM2G015923 or LOC100383199 [GRMZM2G076276] or LOC100281407 [GRMZM2G014770] or LOC100383199 [GRMZM2G076276] or LOC100272968 [GRMZM2G063519] or LOC100383199 [GRMZM2G076276] or LOC103647523 [GRMZM2G048008] or LOC100383199 [GRMZM2G076276] or LOC103647616 [GRMZM2G379577] or LOC100383199 [GRMZM2G076276] or LOC100192027 [GRMZM2G005103] or LOC100383199 [GRMZM2G076276] or LOC103648136 [GRMZM2G135195] or LOC100383199 [GRMZM2G076276] or LOC100501135 [GRMZM2G107854] or LOC100383199 [GRMZM2G076276] or LOC100280001 [GRMZM2G008501] or LOC100383199 [GRMZM2G076276] or AC177908.3_FGP002 or LOC100383199 [GRMZM2G076276] or LOC103640332 [GRMZM5G832908] or LOC100383199 [GRMZM2G076276] or LOC100191781 [GRMZM2G147145] or LOC103626474 [GRMZM2G028501] or LOC100382408 [GRMZM2G130046] or LOC103626474 [GRMZM2G028501] or LOC100282552 [GRMZM2G391000] or LOC103626474 [GRMZM2G028501] or LOC100279278 [GRMZM2G098434] or LOC103626474 [GRMZM2G028501] or GRMZM2G015923 or LOC103626474 [GRMZM2G028501] or LOC100281407 [GRMZM2G014770] or LOC103626474 [GRMZM2G028501] or LOC100272968 [GRMZM2G063519] or LOC103626474 [GRMZM2G028501] or LOC103647523 [GRMZM2G048008] or LOC103626474 [GRMZM2G028501] or LOC103647616 [GRMZM2G379577] or LOC103626474 [GRMZM2G028501] or LOC100192027 [GRMZM2G005103] or LOC103626474 [GRMZM2G028501] or LOC103648136 [GRMZM2G135195] or LOC103626474 [GRMZM2G028501] or LOC100501135 [GRMZM2G107854] or LOC103626474 [GRMZM2G028501] or LOC100280001 [GRMZM2G008501] or LOC103626474 [GRMZM2G028501] or AC177908.3_FGP002 or LOC103626474 [GRMZM2G028501] or LOC103640332 [GRMZM5G832908] or LOC103626474 [GRMZM2G028501] or LOC100191781 [GRMZM2G147145] or LOC100382408 [GRMZM2G130046] or LOC100282552 [GRMZM2G391000] or LOC100382408 [GRMZM2G130046] or LOC100279278 [GRMZM2G098434] or LOC100382408 [GRMZM2G130046] or GRMZM2G015923 or LOC100382408 [GRMZM2G130046] or LOC100281407 [GRMZM2G014770] or LOC100382408 [GRMZM2G130046] or LOC100272968 [GRMZM2G063519] or LOC100382408 [GRMZM2G130046] or LOC103647523 [GRMZM2G048008] or LOC100382408 [GRMZM2G130046] or LOC103647616 [GRMZM2G379577] or LOC100382408 [GRMZM2G130046] or LOC100192027 [GRMZM2G005103] or LOC100382408 [GRMZM2G130046] or LOC103648136 [GRMZM2G135195] or LOC100382408 [GRMZM2G130046] or LOC100501135 [GRMZM2G107854] or LOC100382408 [GRMZM2G130046] or LOC100280001 [GRMZM2G008501] or LOC100382408 [GRMZM2G130046] or AC177908.3_FGP002 or LOC100382408 [GRMZM2G130046] or LOC103640332 [GRMZM5G832908] or LOC100382408 [GRMZM2G130046] or LOC100191781 [GRMZM2G147145] or LOC100282552 [GRMZM2G391000] or LOC100279278 [GRMZM2G098434] or LOC100282552 [GRMZM2G391000] or GRMZM2G015923 or LOC100282552 [GRMZM2G391000] or LOC100281407 [GRMZM2G014770] or LOC100282552 [GRMZM2G391000] or LOC100272968 [GRMZM2G063519] or LOC100282552 [GRMZM2G391000] or LOC103647523 [GRMZM2G048008] or LOC100282552 [GRMZM2G391000] or LOC103647616 [GRMZM2G379577] or LOC100282552 [GRMZM2G391000] or LOC100192027 [GRMZM2G005103] or LOC100282552 [GRMZM2G391000] or LOC103648136 [GRMZM2G135195] or LOC100282552 [GRMZM2G391000] or LOC100501135 [GRMZM2G107854] or LOC100282552 [GRMZM2G391000] or LOC100280001 [GRMZM2G008501] or LOC100282552 [GRMZM2G391000] or AC177908.3_FGP002 or LOC100282552 [GRMZM2G391000] or LOC103640332 [GRMZM5G832908] or LOC100282552 [GRMZM2G391000] or LOC100191781 [GRMZM2G147145] or LOC100279278 [GRMZM2G098434] or GRMZM2G015923 or LOC100279278 [GRMZM2G098434] or LOC100281407 [GRMZM2G014770] or LOC100279278 [GRMZM2G098434] or LOC100272968 [GRMZM2G063519] or LOC100279278 [GRMZM2G098434] or LOC103647523 [GRMZM2G048008] or LOC100279278 [GRMZM2G098434] or LOC103647616 [GRMZM2G379577] or LOC100279278 [GRMZM2G098434] or LOC100192027 [GRMZM2G005103] or LOC100279278 [GRMZM2G098434] or LOC103648136 [GRMZM2G135195] or LOC100279278 [GRMZM2G098434] or LOC100501135 [GRMZM2G107854] or LOC100279278 [GRMZM2G098434] or LOC100280001 [GRMZM2G008501] or LOC100279278 [GRMZM2G098434] or AC177908.3_FGP002 or LOC100279278 [GRMZM2G098434] or LOC103640332 [GRMZM5G832908] or LOC100279278 [GRMZM2G098434] or LOC100191781 [GRMZM2G147145] or GRMZM2G015923 or LOC100281407 [GRMZM2G014770] or GRMZM2G015923 or LOC100272968 [GRMZM2G063519] or GRMZM2G015923 or LOC103647523 [GRMZM2G048008] or GRMZM2G015923 or LOC103647616 [GRMZM2G379577] or GRMZM2G015923 or LOC100192027 [GRMZM2G005103] or GRMZM2G015923 or LOC103648136 [GRMZM2G135195] or GRMZM2G015923 or LOC100501135 [GRMZM2G107854] or GRMZM2G015923 or LOC100280001 [GRMZM2G008501] or GRMZM2G015923 or AC177908.3_FGP002 or GRMZM2G015923 or LOC103640332 [GRMZM5G832908] or GRMZM2G015923 or LOC100191781 [GRMZM2G147145] or LOC100281407 [GRMZM2G014770] or LOC100272968 [GRMZM2G063519] or LOC100281407 [GRMZM2G014770] or LOC103647523 [GRMZM2G048008] or LOC100281407 [GRMZM2G014770] or LOC103647616 [GRMZM2G379577] or LOC100281407 [GRMZM2G014770] or LOC100192027 [GRMZM2G005103] or LOC100281407 [GRMZM2G014770] or LOC103648136 [GRMZM2G135195] or LOC100281407 [GRMZM2G014770] or LOC100501135 [GRMZM2G107854] or LOC100281407 [GRMZM2G014770] or LOC100280001 [GRMZM2G008501] or LOC100281407 [GRMZM2G014770] or AC177908.3_FGP002 or LOC100281407 [GRMZM2G014770] or LOC103640332 [GRMZM5G832908] or LOC100281407 [GRMZM2G014770] or LOC100191781 [GRMZM2G147145] or LOC100272968 [GRMZM2G063519] or LOC103647523 [GRMZM2G048008] or LOC100272968 [GRMZM2G063519] or LOC103647616 [GRMZM2G379577] or LOC100272968 [GRMZM2G063519] or LOC100192027 [GRMZM2G005103] or LOC100272968 [GRMZM2G063519] or LOC103648136 [GRMZM2G135195] or LOC100272968 [GRMZM2G063519] or LOC100501135 [GRMZM2G107854] or LOC100272968 [GRMZM2G063519] or LOC100280001 [GRMZM2G008501] or LOC100272968 [GRMZM2G063519] or AC177908.3_FGP002 or LOC100272968 [GRMZM2G063519] or LOC103640332 [GRMZM5G832908] or LOC100272968 [GRMZM2G063519] or LOC100191781 [GRMZM2G147145] or LOC103647523 [GRMZM2G048008] or LOC103647616 [GRMZM2G379577] or LOC103647523 [GRMZM2G048008] or LOC100192027 [GRMZM2G005103] or LOC103647523 [GRMZM2G048008] or LOC103648136 [GRMZM2G135195] or LOC103647523 [GRMZM2G048008] or LOC100501135 [GRMZM2G107854] or LOC103647523 [GRMZM2G048008] or LOC100280001 [GRMZM2G008501] or LOC103647523 [GRMZM2G048008] or AC177908.3_FGP002 or LOC103647523 [GRMZM2G048008] or LOC103640332 [GRMZM5G832908] or LOC103647523 [GRMZM2G048008] or LOC100191781 [GRMZM2G147145] or LOC103647616 [GRMZM2G379577] or LOC100192027 [GRMZM2G005103] or LOC103647616 [GRMZM2G379577] or LOC103648136 [GRMZM2G135195] or LOC103647616 [GRMZM2G379577] or LOC100501135 [GRMZM2G107854] or LOC103647616 [GRMZM2G379577] or LOC100280001 [GRMZM2G008501] or LOC103647616 [GRMZM2G379577] or AC177908.3_FGP002 or LOC103647616 [GRMZM2G379577] or LOC103640332 [GRMZM5G832908] or LOC103647616 [GRMZM2G379577] or LOC100191781 [GRMZM2G147145] or LOC100192027 [GRMZM2G005103] or LOC103648136 [GRMZM2G135195] or LOC100192027 [GRMZM2G005103] or LOC100501135 [GRMZM2G107854] or LOC100192027 [GRMZM2G005103] or LOC100280001 [GRMZM2G008501] or LOC100192027 [GRMZM2G005103] or AC177908.3_FGP002 or LOC100192027 [GRMZM2G005103] or LOC103640332 [GRMZM5G832908] or LOC100192027 [GRMZM2G005103] or LOC100191781 [GRMZM2G147145] or LOC103648136 [GRMZM2G135195] or LOC100501135 [GRMZM2G107854] or LOC103648136 [GRMZM2G135195] or LOC100280001 [GRMZM2G008501] or LOC103648136 [GRMZM2G135195] or AC177908.3_FGP002 or LOC103648136 [GRMZM2G135195] or LOC103640332 [GRMZM5G832908] or LOC103648136 [GRMZM2G135195] or LOC100191781 [GRMZM2G147145] or LOC100501135 [GRMZM2G107854] or LOC100280001 [GRMZM2G008501] or LOC100501135 [GRMZM2G107854] or AC177908.3_FGP002 or LOC100501135 [GRMZM2G107854] or LOC103640332 [GRMZM5G832908] or LOC100501135 [GRMZM2G107854] or LOC100191781 [GRMZM2G147145] or LOC100280001 [GRMZM2G008501] or AC177908.3_FGP002 or LOC100280001 [GRMZM2G008501] or LOC103640332 [GRMZM5G832908] or LOC100280001 [GRMZM2G008501] or LOC100191781 [GRMZM2G147145] or AC177908.3_FGP002 or LOC103640332 [GRMZM5G832908] or AC177908.3_FGP002 or LOC100191781 [GRMZM2G147145] or LOC103640332 [GRMZM5G832908] or LOC100191781 [GRMZM2G147145] | -
beta-D-Glucose 1-phosphate 1,6-phosphomutase | Beta-D-Glucose 1-Phosphate -> Beta-D-Glucose 6-Phosphate |  Bundle sheath cytosol | - | - | -
beta-D-Glucose 1-phosphate 1,6-phosphomutase | Beta-D-Glucose 1-Phosphate -> Beta-D-Glucose 6-Phosphate |  Mesophyll cytosol | - | - | -
Trehalose-6-phosphate phosphohydrolase | H2O + Alpha,Alpha'-Trehalose 6-Phosphate -> Orthophosphate + Alpha,Alpha-Trehalose |  Bundle sheath cytosol | - | LOC100170239 [GRMZM2G068943] | -
alpha,alpha-trehalose glucohydrolase | H2O + Alpha,Alpha-Trehalose -> 2 Alpha-Glucose |  Bundle sheath cytosol | - | LOC100280412 [GRMZM2G162690] | -
Trehalose-6-phosphate phosphohydrolase | H2O + Alpha,Alpha'-Trehalose 6-Phosphate -> Orthophosphate + Alpha,Alpha-Trehalose |  Mesophyll cytosol | - | LOC100170239 [GRMZM2G068943] | -
alpha,alpha-trehalose glucohydrolase | H2O + Alpha,Alpha-Trehalose -> 2 Alpha-Glucose |  Mesophyll cytosol | - | LOC100280412 [GRMZM2G162690] | -
D-Glucoside glucohydrolase | H2O + D-Glucoside -> Alpha-D-Glucose + Roh |  Bundle sheath plastid | - | LOC100279508 [GRMZM2G146192] or LOC100192939 [GRMZM2G015804] or LOC100279508 [GRMZM2G146192] or LOC103650331 [GRMZM2G426467] or LOC100279508 [GRMZM2G146192] or AC234160.1_FG003 or LOC100279508 [GRMZM2G146192] or LOC103630392 [GRMZM2G115065] or LOC100192939 [GRMZM2G015804] or LOC103650331 [GRMZM2G426467] or LOC100192939 [GRMZM2G015804] or AC234160.1_FG003 or LOC100192939 [GRMZM2G015804] or LOC103630392 [GRMZM2G115065] or LOC103650331 [GRMZM2G426467] or AC234160.1_FG003 or LOC103650331 [GRMZM2G426467] or LOC103630392 [GRMZM2G115065] or AC234160.1_FG003 or LOC103630392 [GRMZM2G115065] | -
D-Glucoside glucohydrolase | H2O + D-Glucoside -> Alpha-D-Glucose + Roh |  Mesophyll plastid | - | LOC100279508 [GRMZM2G146192] or LOC100192939 [GRMZM2G015804] or LOC100279508 [GRMZM2G146192] or LOC103650331 [GRMZM2G426467] or LOC100279508 [GRMZM2G146192] or AC234160.1_FG003 or LOC100279508 [GRMZM2G146192] or LOC103630392 [GRMZM2G115065] or LOC100192939 [GRMZM2G015804] or LOC103650331 [GRMZM2G426467] or LOC100192939 [GRMZM2G015804] or AC234160.1_FG003 or LOC100192939 [GRMZM2G015804] or LOC103630392 [GRMZM2G115065] or LOC103650331 [GRMZM2G426467] or AC234160.1_FG003 or LOC103650331 [GRMZM2G426467] or LOC103630392 [GRMZM2G115065] or AC234160.1_FG003 or LOC103630392 [GRMZM2G115065] | -
alpha,alpha-trehalose glucohydrolase | H2O + Alpha,Alpha-Trehalose -> 2 Alpha-Glucose |  Bundle sheath plastid | - | LOC100280412 [GRMZM2G162690] | -
1,4-alpha-D-Glucan 1,4-alpha-D-glucan 4-alpha-D-glycosyltransferase | 15 Alpha-Glucose + 1-4-Alpha-D-Glucan -> 15 Maltose |  Bundle sheath plastid | - | LOC100381522 [GRMZM2G013811] | -
cellobiose glucohydrolase | H2O + Maltose -> 2 Beta-D-Glucose |  Bundle sheath plastid | - | LOC100279508 [GRMZM2G146192] or LOC100192939 [GRMZM2G015804] or LOC100279508 [GRMZM2G146192] or LOC103650331 [GRMZM2G426467] or LOC100279508 [GRMZM2G146192] or AC234160.1_FG003 or LOC100279508 [GRMZM2G146192] or LOC103630392 [GRMZM2G115065] or LOC100192939 [GRMZM2G015804] or LOC103650331 [GRMZM2G426467] or LOC100192939 [GRMZM2G015804] or AC234160.1_FG003 or LOC100192939 [GRMZM2G015804] or LOC103630392 [GRMZM2G115065] or LOC103650331 [GRMZM2G426467] or AC234160.1_FG003 or LOC103650331 [GRMZM2G426467] or LOC103630392 [GRMZM2G115065] or AC234160.1_FG003 or LOC103630392 [GRMZM2G115065] | -
maltose glucohydrolase | H2O + Maltose -> 2 Alpha-D-Glucose |  Bundle sheath plastid | - | LOC100383593 [GRMZM2G163129] | -
cellobiose glucohydrolase | H2O + Maltose -> 2 Alpha-Glucose |  Bundle sheath plastid | - | - | -
alpha,alpha-trehalose glucohydrolase | H2O + Alpha,Alpha-Trehalose -> 2 Alpha-Glucose |  Mesophyll plastid | - | LOC100280412 [GRMZM2G162690] | -
1,4-alpha-D-Glucan 1,4-alpha-D-glucan 4-alpha-D-glycosyltransferase | 15 Alpha-Glucose + 1-4-Alpha-D-Glucan -> 15 Maltose |  Mesophyll plastid | - | LOC100381522 [GRMZM2G013811] | -
cellobiose glucohydrolase | H2O + Maltose -> 2 Beta-D-Glucose |  Mesophyll plastid | - | LOC100279508 [GRMZM2G146192] or LOC100192939 [GRMZM2G015804] or LOC100279508 [GRMZM2G146192] or LOC103650331 [GRMZM2G426467] or LOC100279508 [GRMZM2G146192] or AC234160.1_FG003 or LOC100279508 [GRMZM2G146192] or LOC103630392 [GRMZM2G115065] or LOC100192939 [GRMZM2G015804] or LOC103650331 [GRMZM2G426467] or LOC100192939 [GRMZM2G015804] or AC234160.1_FG003 or LOC100192939 [GRMZM2G015804] or LOC103630392 [GRMZM2G115065] or LOC103650331 [GRMZM2G426467] or AC234160.1_FG003 or LOC103650331 [GRMZM2G426467] or LOC103630392 [GRMZM2G115065] or AC234160.1_FG003 or LOC103630392 [GRMZM2G115065] | -
maltose glucohydrolase | H2O + Maltose -> 2 Alpha-D-Glucose |  Mesophyll plastid | - | LOC100383593 [GRMZM2G163129] | -
cellobiose glucohydrolase | H2O + Maltose -> 2 Alpha-Glucose |  Mesophyll plastid | - | - | -
ATP alpha-D-glucose-1-phosphate adenylyltransferase | ATP + D-Glucose 1-Phosphate -> Diphosphate + ADP-D-Glucose |  Bundle sheath cytosol | - | LOC100125657 [GRMZM2G144002] or LOC100101531 [GRMZM2G391936] or LOC100125657 [GRMZM2G144002] or GLG1 [GRMZM2G163437] or LOC100101531 [GRMZM2G391936] or GLG1 [GRMZM2G163437] | -
ATP alpha-D-glucose-1-phosphate adenylyltransferase | ATP + D-Glucose 1-Phosphate -> Diphosphate + ADP-D-Glucose |  Bundle sheath plastid | - | LOC100125657 [GRMZM2G144002] or LOC100101531 [GRMZM2G391936] or LOC100125657 [GRMZM2G144002] or GLG1 [GRMZM2G163437] or LOC100101531 [GRMZM2G391936] or GLG1 [GRMZM2G163437] | -
ADP-glucose 1,4-alpha-D-glucan 4-alpha-D-glucosyltransferase | 36 H+ + 15 ADP-D-Glucose -> 12 H2O + 15 ADP + 1-4-Alpha-D-Glucan |  Bundle sheath plastid | - | LOC541669 [GRMZM2G129451] or LOC100136828 [GRMZM2G126988] or LOC542481 [GRMZM2G348551] or LOC100170236 [GRMZM2G044744] or du1 or LOC100101527 [GRMZM2G121612] or ss1 or wx1 or LOC100125638 [GRMZM2G008263] or su2 or GRMZM2G046117 or LOC100101526 [GRMZM2G105791] or LOC103628906 [GRMZM2G419257] or LOC100170250 [GRMZM2G130043] or LOC100101528 [GRMZM5G897776] | -
1,4-alpha-D-Glucan 1,4-alpha-D-glucan 6-alpha-D-(1,4-alpha-D-glucano)-transferase | 12 H2O + 2 1-4-Alpha-D-Glucan -> 36 H+ + Glycogens |  Bundle sheath plastid | - | GRMZM2G088753 | -
1,4-alpha-D-Glucan glucanohydrolase | Glycogens -> Dextrin |  Bundle sheath plastid | - | - | -
1,4-alpha-D-Glucan orthophosphate alpha-D-glucosyltransferase | 15 Orthophosphate + Glycogens -> 15 D-Glucose 1-Phosphate + 1-4-Alpha-D-Glucan |  Bundle sheath plastid | - | pho1 [GRMZM2G074158] or GRMZM2G147770 | -
1,4-alpha-D-Glucan maltohydrolase | Glycogens -> 15 Maltose |  Bundle sheath plastid | - | LOC100502394 [GRMZM2G035749] | -
R09995 | 15 H2O + Glycogens -> 15 Alpha,Alpha-Trehalose |  Bundle sheath plastid | - | - | -
ATP alpha-D-glucose-1-phosphate adenylyltransferase | ATP + D-Glucose 1-Phosphate -> Diphosphate + ADP-D-Glucose |  Mesophyll plastid | - | LOC100125657 [GRMZM2G144002] or LOC100101531 [GRMZM2G391936] or LOC100125657 [GRMZM2G144002] or GLG1 [GRMZM2G163437] or LOC100101531 [GRMZM2G391936] or GLG1 [GRMZM2G163437] | -
ADP-glucose 1,4-alpha-D-glucan 4-alpha-D-glucosyltransferase | 36 H+ + 15 ADP-D-Glucose -> 12 H2O + 15 ADP + 1-4-Alpha-D-Glucan |  Mesophyll plastid | - | LOC541669 [GRMZM2G129451] or LOC100136828 [GRMZM2G126988] or LOC542481 [GRMZM2G348551] or LOC100170236 [GRMZM2G044744] or du1 or LOC100101527 [GRMZM2G121612] or ss1 or wx1 or LOC100125638 [GRMZM2G008263] or su2 or GRMZM2G046117 or LOC100101526 [GRMZM2G105791] or LOC103628906 [GRMZM2G419257] or LOC100170250 [GRMZM2G130043] or LOC100101528 [GRMZM5G897776] | -
1,4-alpha-D-Glucan 1,4-alpha-D-glucan 6-alpha-D-(1,4-alpha-D-glucano)-transferase | 12 H2O + 2 1-4-Alpha-D-Glucan -> 36 H+ + Glycogens |  Mesophyll plastid | - | GRMZM2G088753 | -
1,4-alpha-D-Glucan glucanohydrolase | Glycogens -> Dextrin |  Mesophyll plastid | - | - | -
1,4-alpha-D-Glucan orthophosphate alpha-D-glucosyltransferase | 15 Orthophosphate + Glycogens -> 15 D-Glucose 1-Phosphate + 1-4-Alpha-D-Glucan |  Mesophyll plastid | - | pho1 [GRMZM2G074158] or GRMZM2G147770 | -
1,4-alpha-D-Glucan maltohydrolase | Glycogens -> 15 Maltose |  Mesophyll plastid | - | LOC100502394 [GRMZM2G035749] | -
R09995 | 15 H2O + Glycogens -> 15 Alpha,Alpha-Trehalose |  Mesophyll plastid | - | - | -
GTP alpha-D-glucose-1-phosphate guanylyltransferase | GTP + D-Glucose 1-Phosphate -> Diphosphate + GDP-D-Glucose |  Bundle sheath cytosol | - | - | -
GDPglucose 1,4-beta-D-glucan 4-beta-D-glucosyltransferase | 30 GDP-D-Glucose -> 30 GDP + 1-4-Beta-D-Glucan |  Bundle sheath cytosol | - | (cesa12 and LOC542139 [cesa11] and LOC542139 [cesa11]) or cesa1 or cesa4 or LOC541806 [cesa8] or LOC541805 [cesa7] or LOC542564 [cesa2] or LOC542489 [cesa3] or cesa9 or LOC541803 [cesa5] or LOC541804 [cesa6] | -